Organism: Saccharomyces cerevisiae S288C
Source: YMDB

Proteins
Probable 1-acyl-sn-glycerol-3-phosphate acyltransferase (SLC1, YDL052C, P33333); Glycerol-3-phosphate O-acyltransferase 1 (GPT1, YBL011W, P32784); Glycerol-3-phosphate O-acyltransferase 2 (GPT2, YKR067W, P36148); Lysophospholipid acyltransferase (ALE1, YOR175C, Q08548); CDP-diacylglycerol--glycerol-3-phosphate 3-phosphatidyltransferase (PGS1, YCL004W, P25578); Phosphatidate cytidylyltransferase (CDS1, YBR029C, P38221); Cardiolipin synthase (CRD1, YDL142C, Q07560); Lipase 5 (TGL5, YOR081C, Q12043); Lipase 4 (TGL4, YKR089C, P36165); Phosphatidylglycerophosphatase GEP4, mitochondrial (GEP4, YHR100C, P38812); Taz1p (N1NWI7); Cld1p (N1P9W4); Mitochondrial distribution and morphology protein 35 (MDM35, YKL053C-A, O60200); Mitochondrial distribution and morphology protein 10 (MDM10, YAL010C, P18409); Maintenance of mitochondrial morphology protein 1 (MMM1, YLL006W, P41800); Mitochondrial distribution and morphology protein 34 (MDM34, YGL219C, P53083); Phosphatidate cytidylyltransferase, mitochondrial (TAM41, YGR046W, P53230); Protein UPS1, mitochondrial (UPS1, YLR193C, Q05776); Lysophosphatidic acid:oleoyl-CoA acyltransferase 1 (LOA1, YPR139C, Q06508); Mitochondrial distribution and morphology protein 12 (MDM12, YOL009C, Q92328)

Metabolites
Coenzyme A; Glycerol 3-phosphate; Pyrophosphate; LPA(16:0/0:0); Cytidine triphosphate; Palmityl-CoA; Dihydroxyacetone phosphate; Cytidine monophosphate; NADPH; NADP; hexadec-2-enoyl-CoA; palmitoyl-CoA; hydron; water; phosphate; PA(16:0/16:1(9Z)); CL(14:0/14:0/16:1(11Z)/24:1(11Z)); 1-MLCL(0:0/16:0/16:0/16:0); 2-MLCL(16:0/16:0/16:0/0:0); CDP-DG(14:0/14:0); CDP-DG(16:1(11Z)/24:1(11Z)); PA(14:0/14:0); PG(14:0/14:0); Glycerone phosphate; PGP(14:0/14:0)

Reactions of these enzymes among the pathway's metabolites
1. PA(14:0/14:0) + hydron + Cytidine triphosphate => Pyrophosphate + CDP-DG(14:0/14:0); enzyme: Phosphatidate cytidylyltransferase (CDS1), Phosphatidate cytidylyltransferase, mitochondrial (TAM41)
2. CDP-DG(14:0/14:0) + Glycerol 3-phosphate => PGP(14:0/14:0) + hydron + Cytidine monophosphate; enzyme: CDP-diacylglycerol--glycerol-3-phosphate 3-phosphatidyltransferase (PGS1)
3. PGP(14:0/14:0) + water => phosphate + PG(14:0/14:0); enzyme: Phosphatidylglycerophosphatase GEP4, mitochondrial (GEP4)
4. PG(14:0/14:0) + CDP-DG(16:1(11Z)/24:1(11Z)) => Cytidine monophosphate + Hydrogen Ion + CL(14:0/14:0/16:1(11Z)/24:1(11Z)); enzyme: Cardiolipin synthase (CRD1)
5. CL(14:0/14:0/16:1(11Z)/24:1(11Z)) => 1-MLCL(0:0/16:0/16:0/16:0); enzyme: Cld1p (N1P9W4)
6. 2-MLCL(16:0/16:0/16:0/0:0) => CL(14:0/14:0/16:1(11Z)/24:1(11Z)); enzyme: Taz1p (N1NWI7)

Pathway: Cardiolipin Biosynthesis CL(14:0/14:0/16:1(11Z)/24:1(11Z)) (PW008184)